One subsystem of ST32113_grampos_2022gapclosed (jeremymchacon/comets_protocols), a genome-scale metabolic model of an organism or community that the file does not name: 4 reactions and 2 genes.
The model file names no subsystems; reactions are grouped by the subsystem or pathway that their identifiers have in BiGG, VMH, KEGG or MetaCyc, so a group may be only a fragment of its pathway.

1. DCPDPS
   Farnesyl diphosphate + 7 Isopentenyl diphosphate → 7 Diphosphate + (E,E,E,E,E,E,E,Z,Z) Decaprenyl diphosphate  (cytosol)

2. UDPDPS2
   Isopentenyl diphosphate + (E,E,E,E,E,E,E,Z,Z) Decaprenyl diphosphate → Diphosphate + Undecaprenyl diphosphate  (cytosol)
   Genes: ST2845495826

3. Decaprenyl synthase, EC 2.5.1.91
   Farnesyl diphosphate + 7 Isopentenyl diphosphate → 7 Diphosphate + All trans Decaprenyl diphosphate  (cytosol)

4. Undecaprenyl-diphosphate synthase
   Isopentenyl diphosphate + All trans Decaprenyl diphosphate → Diphosphate + Undecaprenyl diphosphate  (cytosol)
   Genes: G_ST2845495158 or ST2845495826

Genes: G_ST2845495158, ST2845495826

Subsystem: Polyprenyl Metabolism